Cardiolipin Biosynthesis CL(15:0/15:1(11Z)/20:0/20:1(13Z)) (SMP0010741, PW011599)

Organism: Saccharomyces cerevisiae
Category: Metabolic

Summary:
The biosynthesis of cardiolipin (CL) begins in the endoplasmic reticulum. Glycerone phosphate interacts with an NADPH resulting in the release of NADP and glycerol 3-phosphate. Glycerol 3-phosphate reacts with glycerol-3-phosphate O-acyltransferase resulting in the release of 1-acyl-sn-glycerol 3-phosphate (lysophosphatidic acid or LysoPA). The resulting compound reacts with an acyl-CoA via lysophosphatidate acyltransferase, resulting in the release of a phosphatidic acid (PA or 1,2-diacyl-sn-glycerol 3-phosphate). Phosphatidic acid is transported to the mitochondrial outer membrane. Once in, it gets transported into the mitochondrial inner membrane. The phosphatidic acid reacts with cytidine triphosphate through a phosphatidate cytidyltransferase resulting in the release of a CDP-diacylglycerol (CDP-DG). The resulting compound reacts with a glycerol 3-phosphate through a CDP-diacylglycerol-glycerol-3-phosphate 3-phosphatidyltransferase resulting in the release of cytidine monophosphate and phosphatidylglycerophosphate (PGP). PGP reacts with phosphatidylglycerophosphatase GEP4 resulting in the release of phosphatidylglycerol (PG). PG reacts with a CDP-DG through a cardiolipin synthase resulting in the release of CL and cytidine monophosphate. Cardiolipin remodelling begins with the removal of an acyl chain to form 1-monolysocardiolipin (1-MLCL) via the lipase Cld1p. This is followed by the enzyme Taz1p transferring an acyl chain from a phospholipid (e.g. phosphatidylcholine) to reform cardiolipin.

Proteins:
Glycerol-3-phosphate O-acyltransferase 2 (GPT2, P36148); Glycerol-3-phosphate O-acyltransferase 1 (SCT1, P32784); acyl-CoA:lyso-phospholipid acyltransferase (ALE1, Q08548); Probable 1-acyl-sn-glycerol-3-phosphate acyltransferase (SLC1, P33333); Lipase 4 (TGL4, P36165); Lysophosphatidic acid:oleoyl-CoA acyltransferase 1 (LOA1, Q06508); Lipase 5 (TGL5, Q12043); CDP-diacylglycerol--glycerol-3-phosphate 3-phosphatidyltransferase (PGS1, P25578); Phosphatidate cytidylyltransferase, mitochondrial (TAM41, P53230); Phosphatidylglycerophosphatase GEP4, mitochondrial (GEP4, P38812); Protein UPS1, mitochondrial (UPS1, Q05776); Mitochondrial distribution and morphology protein 34 (MDM34, P53083); Phosphatidate cytidylyltransferase (CDS1, P38221); Mitochondrial distribution and morphology protein 35 (MDM35, O60200); Maintenance of mitochondrial morphology protein 1 (MMM1, P41800); Mitochondrial distribution and morphology protein 10 (MDM10, P18409); Mitochondrial distribution and morphology protein 12 (MDM12, Q92328); Cardiolipin synthase (CMP-forming) (CRD1, Q07560); lipase Cldp1 (CENPK1137D_3078, N1P9W4); transacylase Taz1p (CENPK1137D_1833, N1NWI7)

Metabolites:
(2E)-Hexadecenoyl-CoA; 1-MLCL(0:0/16:0/16:0/16:0); 1-palmitoylglycerol 3-phosphate; 2-MLCL(16:0/16:0/16:0/0:0); CDP-DG(15:0/15:1(11Z)); CDP-DG(20:0/20:1(13Z)); CL(15:0/15:1(11Z)/20:0/20:1(13Z)); Coenzyme A; Cytidine monophosphate; Cytidine triphosphate; Glycerol 3-phosphate; Glycerone phosphate; Hydrogen Ion; NADP; NADPH; PA(15:0/15:1(11Z)); PG(15:0/15:1(11Z)); PGP(15:0/15:1(11Z)); Palmityl-CoA; Phosphate; Pyrophosphate; Water

Reactions:
1. Hydrogen Ion + Glycerone phosphate + NADPH => NADP + Glycerol 3-phosphate
2. (2E)-Hexadecenoyl-CoA + Glycerol 3-phosphate => Coenzyme A + 1-palmitoylglycerol 3-phosphate; catalyst: Glycerol-3-phosphate O-acyltransferase (GPT2, SCT1)
3. Palmityl-CoA + 1-palmitoylglycerol 3-phosphate => Coenzyme A + PA(15:0/15:1(11Z)); catalyst: oleoyl-CoA: lysophosphatidate acyltransferase (LOA1, ALE1, TGL4, SLC1, TGL5)
4. Transport: PA(15:0/15:1(11Z)) [Mitochondrial Outer Membrane] => PA(15:0/15:1(11Z)) [Inner Membrane]; transporter: Ups1/Mdm35p heterodimer (UPS1, MDM35)
5. Transport: PA(15:0/15:1(11Z)) [Endoplasmic Reticulum] => PA(15:0/15:1(11Z)) [Mitochondrial Outer Membrane]; transporter: ERMES COMPLEX (MMM1, MDM12, MDM10, MDM34)
6. PA(15:0/15:1(11Z)) + Cytidine triphosphate + Hydrogen Ion => CDP-DG(15:0/15:1(11Z)) + Pyrophosphate; catalyst: Phosphatidate cytidylyltransferase (CDS1, TAM41); EC 2.7.7.41
7. CDP-DG(15:0/15:1(11Z)) + Glycerol 3-phosphate => Cytidine monophosphate + Hydrogen Ion + PGP(15:0/15:1(11Z)); catalyst: CDP-diacylglycerol--glycerol-3-phosphate 3-phosphatidyltransferase (PGS1); EC 2.7.8.5
8. Water + PGP(15:0/15:1(11Z)) => PG(15:0/15:1(11Z)) + Phosphate; catalyst: Phosphatidylglycerophosphatase GEP4, mitochondrial (GEP4); EC 3.1.3.27
9. PG(15:0/15:1(11Z)) + CDP-DG(20:0/20:1(13Z)) => Cytidine monophosphate + Hydrogen Ion + CL(15:0/15:1(11Z)/20:0/20:1(13Z)); catalyst: Cardiolipin synthase (CMP-forming) (CRD1); EC 2.7.8.41
10. CL(15:0/15:1(11Z)/20:0/20:1(13Z)) => CL(15:0/15:1(11Z)/20:0/20:1(13Z)) (the change is not specified)
11. CL(15:0/15:1(11Z)/20:0/20:1(13Z)) => 1-MLCL(0:0/16:0/16:0/16:0); catalyst: lipase Cldp1 (CENPK1137D_3078)
12. 1-MLCL(0:0/16:0/16:0/16:0) => 2-MLCL(16:0/16:0/16:0/0:0)
13. 2-MLCL(16:0/16:0/16:0/0:0) => 2-MLCL(16:0/16:0/16:0/0:0) (the change is not specified)
14. 2-MLCL(16:0/16:0/16:0/0:0) => CL(15:0/15:1(11Z)/20:0/20:1(13Z)); catalyst: transacylase Taz1p (CENPK1137D_1833)